AGORA2 Streptococcus agalactiae BSU165: Glycolysis/gluconeogenesis
Organism: Streptococcus agalactiae BSU165
32 reactions and 46 genes.

1. 6-phospho-beta-glucosidase (6PHBG), EC 3.2.1.86
   Water + Salicin 6-phosphate -> 2-(Hydroxymethyl)phenol + D-Glucose 6-phosphate  (cytosol)
   Genes: SAG0106_RS112685 or SAG0106_RS117860 or WP_000989485.1 or WP_000215675.1

2. alpha-D-Glucose 6-phosphate ketol-isomerase (G6PI), EC 5.3.1.9
   D-Glucose 6-phosphate <-> beta-D-glucose 6-phosphate  (cytosol)
   Genes: SAG0106_RS115515 or QOR44_RS02235 [WP_000148892.1]

3. beta-D-Glucose 6-phosphate ketol-isomerase (G6PI3), EC 5.3.1.9
   beta-D-glucose 6-phosphate <-> D-Fructose 6-phosphate  (cytosol)
   Genes: QOR44_RS02235 [WP_000148892.1] or SAG0106_RS115515

4. Phosphofructokinase (PFK), EC 2.7.1.11
   ATP + D-Fructose 6-phosphate -> ADP + D-Fructose 1,6-bisphosphate + proton  (cytosol)
   Genes: 1154831.3.999_22.peg

5. Fructose-Bisphosphate Aldolase (FBA), EC 4.1.2.13
   D-Fructose 1,6-bisphosphate <-> Dihydroxyacetone phosphate + Glyceraldehyde 3-phosphate  (cytosol)
   Genes: 1154831.3.690_5.peg

6. Triose-Phosphate Isomerase (TPI), EC 5.3.1.1
   Dihydroxyacetone phosphate <-> Glyceraldehyde 3-phosphate  (cytosol)
   Genes: 1154831.3.850_45.peg

7. glyceraldehyde-3-phosphate dehydrogenase (NADP+) irreversible (D_GLY3PRi)
   Glyceraldehyde 3-phosphate + Water + Nicotinamide adenine dinucleotide phosphate -> 3-Phospho-D-glycerate + 2 proton + Nicotinamide adenine dinucleotide phosphate - reduced  (cytosol)
   Genes: SAG0106_RS117705

8. Phosphoglycerate Kinase (PGK), EC 2.7.2.3
   3-Phospho-D-glycerate + ATP <-> 3-Phospho-D-glyceroyl phosphate + ADP  (cytosol)
   Genes: 1154831.3.358_30.peg

9. Glyceraldehyde-3-Phosphate Dehydrogenase (GAPD), EC 1.2.1.12, 1.2.1.59
   Glyceraldehyde 3-phosphate + Nicotinamide adenine dinucleotide + hydrogenphosphate <-> 3-Phospho-D-glyceroyl phosphate + proton + Nicotinamide adenine dinucleotide - reduced  (cytosol)

10. D-Glyceraldehyde-3-phosphate:NADP+ oxidoreductase(phosphorylating) (GAPD_NADP), EC 1.2.1.13, 1.2.1.59
   Glyceraldehyde 3-phosphate + Nicotinamide adenine dinucleotide phosphate + hydrogenphosphate <-> 3-Phospho-D-glyceroyl phosphate + proton + Nicotinamide adenine dinucleotide phosphate - reduced  (cytosol)
   Genes: 1154831.3.909_12.peg

11. Phosphoglycerate Mutase (PGM), EC 5.4.2.1, 5.4.2.11, 5.4.2.12
   D-Glycerate 2-phosphate <-> 3-Phospho-D-glycerate  (cytosol)
   Genes: 1154831.3.851_33.peg

12. Fructose-Bisphosphatase (FBP), EC 3.1.3.11
   D-Fructose 1,6-bisphosphate + Water -> D-Fructose 6-phosphate + hydrogenphosphate  (cytosol)
   Genes: 1154831.3.1695_9.peg

13. Glucose-6-Phosphate Isomerase (PGI), EC 5.3.1.9
   D-Glucose 6-phosphate <-> D-Fructose 6-phosphate  (cytosol)
   Genes: 1154831.3.1347_27.peg

14. Phosphoglucomutase (PGMT), EC 5.4.2.2, 5.4.2.5, 5.4.2.8
   D-Glucose 1-phosphate <-> D-Glucose 6-phosphate  (cytosol)
   Genes: WP_000222543.1 or WP_001106846.1 or SAG0106_RS112855

15. Salicin 6 phosphate glucohydrolase (6PHBG2), EC 3.2.1.86
   Water + Salicin 6-phosphate -> 2-(Hydroxymethyl)phenol + beta-D-glucose 6-phosphate  (cytosol)
   Genes: (WP_000215675.1 or WP_000989485.1 or SAG0106_RS112685 or SAG0106_RS117860) or (WP_000989485.1 or WP_000215675.1 or SAG0106_RS112685 or SAG0106_RS117860)

16. Arbutin 6-phosphate glucohydrolase (AB6PGH), EC 3.2.1.86
   Arbutin 6-phosphate + Water -> D-Glucose 6-phosphate + Hydroquinone  (cytosol)
   Genes: WP_000215675.1 or WP_000989485.1 or SAG0106_RS112685 or SAG0106_RS117860

17. Arbutin 6-phosphate glucohydrolase (AB6PGH2), EC 3.2.1.86
   Arbutin 6-phosphate + Water -> beta-D-glucose 6-phosphate + Hydroquinone  (cytosol)
   Genes: (WP_000989485.1 or WP_000215675.1 or SAG0106_RS117860 or SAG0106_RS112685) or (WP_000989485.1 or WP_000215675.1 or SAG0106_RS112685 or SAG0106_RS117860)

18. Acetyl Coenzyme A Synthetase (ACS), EC 6.2.1.1
   Acetate + ATP + Coenzyme A -> Acetyl-CoA + AMP + Diphosphate  (cytosol)

19. pyruvate dehydrogenase (dihydrolipoamide) reversible (PDHbr), EC 2.3.1.12
   S-Acetyldihydrolipoamide + Coenzyme A <-> Acetyl-CoA + dihydrolipoamide  (cytosol)
   Genes: SAG0106_RS117430

20. pyruvate dehydrogenase (dihydrolipoamide dehydrogenase) (PDHc), EC 1.8.1.4
   dihydrolipoamide + Nicotinamide adenine dinucleotide -> proton + lipoamide + Nicotinamide adenine dinucleotide - reduced  (cytosol)
   Genes: SAG0106_RS117425 or SAG0106_RS118670

21. alcohol dehydrogenase (ethanol) (ALCD2x), EC 1.1.1.1, 1.1.1.71
   Ethanol + Nicotinamide adenine dinucleotide <-> Acetaldehyde + proton + Nicotinamide adenine dinucleotide - reduced  (cytosol)
   Genes: (QOR44_RS07990 [WP_001200719.1] or SAG0106_RS117040 or SAG0106_RS116085 or SAG0106_RS116090) or (SAG0106_RS116085 or SAG0106_RS116090 or SAG0106_RS117040 or QOR44_RS07990 [WP_001200719.1])

22. 6-phospho-beta-glucosidase (BGLA1), EC 3.2.1.86
   6-Phospho-beta-D-glucosyl-(1,4)-D-glucose + Water -> D-Glucose 6-phosphate + D-glucose  (cytosol)
   Genes: (SAG0106_RS117860 or SAG0106_RS112685 or WP_000215675.1 or WP_000989485.1) or (SAG0106_RS117860 or SAG0106_RS112685 or WP_000215675.1 or WP_000989485.1)

23. aldose 1-epimerase (glucose), reversible (GALM1r), EC 5.1.3.3
   beta D-glucose <-> D-glucose  (cytosol)
   Genes: SAG0106_RS114245 or QOR44_RS02455 [WP_000119699.1]

24. Hexokinase (D-Glucose:ATP) (HEX1), EC 2.7.1.1, 2.7.1.2
   ATP + D-glucose -> ADP + D-Glucose 6-phosphate + proton  (cytosol)
   Genes: SAG0106_RS114100 or QOR44_RS02610 [WP_000038547.1]

25. Enolase (ENO), EC 4.2.1.11
   D-Glycerate 2-phosphate <-> Water + Phosphoenolpyruvate  (cytosol)
   Genes: 1154831.3.1602_3.peg

26. Pyruvate Kinase (PYK), EC 2.7.1.40
   ADP + proton + Phosphoenolpyruvate -> ATP + Pyruvate  (cytosol)
   Genes: 1154831.3.1000_36.peg

27. L-Lactate Dehydrogenase (LDH_L), EC 1.1.1.27
   L-lactate + Nicotinamide adenine dinucleotide <-> proton + Nicotinamide adenine dinucleotide - reduced + Pyruvate  (cytosol)
   Genes: (SAG0106_RS118745 or WP_000197060.1 or QOR44_RS04470 [WP_000127487.1] or SAG0106_RS117185) or (SAG0106_RS118745 or SAG0106_RS117185 or WP_000197060.1 or QOR44_RS04470 [WP_000127487.1])

28. Pyruvate,phosphate dikinase. (PPDK), EC 2.7.9.1
   ATP + hydrogenphosphate + Pyruvate -> AMP + proton + Phosphoenolpyruvate + Diphosphate  (cytosol)
   Genes: WP_000448266.1 or SAG0106_RS119905

29. fructose-1-phosphate kinase (FRUK), EC 2.7.1.56
   ATP + D-Fructose 1-phosphate -> ADP + D-Fructose 1,6-bisphosphate + proton  (cytosol)
   Genes: (SAG0106_RS114900 or WP_000640758.1) and (WP_000604238.1 or SAG0106_RS118880)

30. glucose-1-phosphate adenylyltransferase (GLGC), EC 2.7.7.27
   ATP + D-Glucose 1-phosphate + proton -> ADP alpha-D-glucoside(2-) + Diphosphate  (cytosol)
   Genes: (WP_000787291.1 or SAG0106_RS117560) and SAG0106_RS117555

31. ATPD-glucose 6-phosphotransferase (HEXb), EC 2.7.1.1
   ATP + beta D-glucose -> ADP + beta-D-glucose 6-phosphate + proton  (cytosol)
   Genes: SAG0106_RS114100 or QOR44_RS02610 [WP_000038547.1]

32. Phosphofructokinase (PFK_2), EC 2.7.1.11
   ATP + D-Tagatose 6-phosphate -> ADP + proton + D-Tagatose 1,6-biphosphate  (cytosol)
   Genes: ((WP_000640758.1 or SAG0106_RS114900) and (WP_000604238.1 or SAG0106_RS118880)) or SAG0106_RS117270 or SAG0106_RS119125

Genes: SAG0106_RS112685, SAG0106_RS117860, WP_000989485.1, WP_000215675.1, QOR44_RS07990, SAG0106_RS117040, SAG0106_RS116085, SAG0106_RS116090, SAG0106_RS117705, 1154831.3.1602_3.peg, 1154831.3.690_5.peg, 1154831.3.1695_9.peg, SAG0106_RS114900, WP_000640758.1, WP_000604238.1, SAG0106_RS118880, SAG0106_RS115515, QOR44_RS02235, SAG0106_RS114245, QOR44_RS02455, 1154831.3.909_12.peg, WP_000787291.1, SAG0106_RS117560, SAG0106_RS117555, SAG0106_RS114100, QOR44_RS02610, SAG0106_RS118745, WP_000197060.1, QOR44_RS04470, SAG0106_RS117185, SAG0106_RS117430, SAG0106_RS117425, SAG0106_RS118670, 1154831.3.999_22.peg, SAG0106_RS117270, SAG0106_RS119125, 1154831.3.1347_27.peg, 1154831.3.358_30.peg, 1154831.3.851_33.peg, WP_000222543.1, WP_001106846.1, SAG0106_RS112855, WP_000448266.1, SAG0106_RS119905, 1154831.3.1000_36.peg, 1154831.3.850_45.peg